# Teichoic acid biosynthesis - Clostridium kluyveri NBRC 12016
KEGG pathway ckr00552
Organism: Clostridium kluyveri NBRC 12016 (Prokaryotes > Bacteria > Clostridia > Clostridium)
Genes are placed on KEGG's reference pathway by orthology. The organism may not use every step.
Class: Metabolism > Glycan biosynthesis and metabolism

[Reactions]
* di-trans,poly-cis-Undecaprenyl diphosphate => di-trans,poly-cis-Undecaprenyl phosphate. di-trans,poly-cis-Undecaprenyl diphosphate + H2O <=> di-trans,poly-cis-Undecaprenyl phosphate + Orthophosphate (R05627, EC 3.6.1.27). Catalysed by undecaprenyl-diphosphatase: CKR_2034, CKR_2393; undecaprenyl-diphosphatase: CKR_3009.
* UDP-N-acetyl-D-glucosamine + di-trans,poly-cis-Undecaprenyl phosphate => N-Acetyl-alpha-D-glucosaminyl-diphospho-ditrans,octacis-undecaprenol. UDP-N-acetyl-D-glucosamine + di-trans,poly-cis-Undecaprenyl phosphate <=> N-Acetyl-alpha-D-glucosaminyl-diphospho-ditrans,octacis-undecaprenol + UMP (R12859, EC 2.7.8.33). Catalysed by UDP-GlcNAc:undecaprenyl-phosphate/decaprenyl-phosphate GlcNAc-1-phosphate transferase: CKR_3265.
* N-Acetyl-alpha-D-glucosaminyl-diphospho-ditrans,octacis-undecaprenol + UDP-N-acetyl-D-mannosamine => N-Acetyl-beta-D-mannosaminyl-(1->4)-N-acetyl-alpha-D-glucosaminyl-diphospho-ditrans,octacis-undecaprenol. UDP-N-acetyl-D-mannosamine + N-Acetyl-alpha-D-glucosaminyl-diphospho-ditrans,octacis-undecaprenol <=> N-Acetyl-beta-D-mannosaminyl-(1->4)-N-acetyl-alpha-D-glucosaminyl-diphospho-ditrans,octacis-undecaprenol + UDP (R06129, EC 2.4.1.187). Catalysed by N-acetylglucosaminyldiphosphoundecaprenol N-acetyl-beta-D-mannosaminyltransferase: CKR_2798.
* UDP-D-glucose + 1,2-Diacyl-sn-glycerol => beta-Glc-DAG. UDP-D-glucose + 1,2-Diacyl-sn-glycerol <=> UDP + beta-Glc-DAG (R12898, EC 2.4.1.315). Catalysed by processive 1,2-diacylglycerol beta-glucosyltransferase: CKR_3284, CKR_2222.
* UDP-D-glucose + beta-Glc-DAG => Glc2-DAG. UDP-D-glucose + beta-Glc-DAG <=> UDP + Glc2-DAG (R12899, EC 2.4.1.315). Catalysed by processive 1,2-diacylglycerol beta-glucosyltransferase: CKR_3284, CKR_2222.
* Phosphatidylglycerol + Glc2-DAG => GroP-Glc2DAG. Phosphatidylglycerol + Glc2-DAG <=> 1,2-Diacyl-sn-glycerol + GroP-Glc2DAG (R12900, EC 2.7.8.20). Catalysed by lipoteichoic acid synthase: CKR_2068, CKR_2370.
* Phosphatidylglycerol + GroP-Glc2DAG => Polyglycerolphosphate lipoteichoic acid. n Phosphatidylglycerol + GroP-Glc2DAG <=> n 1,2-Diacyl-sn-glycerol + Polyglycerolphosphate lipoteichoic acid (R12901). Catalysed by lipoteichoic acid synthase: CKR_2068, CKR_2370.
* Phosphatidylglycerol + GroP-Gal-Glc-DAG => Polyglycerolphosphate lipoteichoic acid. n Phosphatidylglycerol + GroP-Gal-Glc-DAG <=> n 1,2-Diacyl-sn-glycerol + Polyglycerolphosphate lipoteichoic acid (R12813). Catalysed by lipoteichoic acid synthase: CKR_2068, CKR_2370.
